One subsystem of EMBL GEMs Corynebacterium bouchesdurhonense SN14, a genome-scale metabolic model of Corynebacterium bouchesdurhonense SN14: 51 reactions and 7 genes.
The model file names no subsystems; reactions are grouped by the subsystem or pathway that their identifiers have in BiGG, VMH, KEGG or MetaCyc, so a group may be only a fragment of its pathway.

reaction | equation | compartment | EC | gene rule | PMID
2-acyl-glycerophospho-ethanolamine acyltransferase (n-C12:0) | 2-Acyl-sn-glycero-3-phosphoethanolamine (n-C12:0) + ATP + Dodecanoate (n-C12:0) → AMP + Phosphatidylethanolamine (didodecanoyl, n-C12:0) + Diphosphate | cytosol | - | - | -
2-acyl-glycerophospho-ethanolamine acyltransferase (n-C14:0) | 2-Acyl-sn-glycero-3-phosphoethanolamine (n-C14:0) + ATP + Tetradecanoate (n-C14:0) → AMP + Phosphatidylethanolamine (ditetradecanoyl, n-C14:0) + Diphosphate | cytosol | - | - | -
2-acyl-glycerophospho-ethanolamine acyltransferase (n-C14:1) | 2-Acyl-sn-glycero-3-phosphoethanolamine (n-C14:1) + ATP + Tetradecenoate (n-C14:1) → AMP + Phosphatidylethanolamine (ditetradec-7-enoyl, n-C14:1) + Diphosphate | cytosol | - | - | -
2-acyl-glycerophospho-ethanolamine acyltransferase (n-C16:1) | 2-Acyl-sn-glycero-3-phosphoethanolamine (n-C16:1) + ATP + Hexadecenoate (n-C16:1) → AMP + Phosphatidylethanolamine (dihexadec-9enoyl, n-C16:1) + Diphosphate | cytosol | - | - | -
2-acyl-glycerophospho-ethanolamine acyltransferase (n-C18:0) | 2-Acyl-sn-glycero-3-phosphoethanolamine (n-C18:0) + ATP + Octadecanoate (n-C18:0) → AMP + Phosphatidylethanolamine (dioctadecanoyl, n-C18:0) + Diphosphate | cytosol | 2.3.1.40 | - | -
2-acyl-glycerophospho-ethanolamine acyltransferase (n-C18:1) | 2-Acyl-sn-glycero-3-phosphoethanolamine (n-C18:1) + ATP + Octadecenoate (n-C18:1) → AMP + Phosphatidylethanolamine (dioctadec-11-enoyl, n-C18:1) + Diphosphate | cytosol | - | - | -
2-acyl-glycerophospho-glycerol acyltransferase (n-C14:1) | 2-Acyl-sn-glycero-3-phosphoglycerol (n-C14:1) + ATP + Tetradecenoate (n-C14:1) → AMP + Phosphatidylglycerol (ditetradec-7-enoyl, n-C14:1) + Diphosphate | cytosol | - | - | -
2-acyl-glycerophospho-glycerol acyltransferase (n-C18:1) | 2-Acyl-sn-glycero-3-phosphoglycerol (n-C18:1) + ATP + Octadecenoate (n-C18:1) → AMP + Phosphatidylglycerol (dioctadec-11-enoyl, n-C18:1) + Diphosphate | cytosol | - | - | -
Aldose reductase (acetol) | Acetol + H+ + Nicotinamide adenine dinucleotide - reduced → (R)-Propane-1,2-diol + Nicotinamide adenine dinucleotide | cytosol | - | - | -
Diacylglycerol kinase (n-C14:0) | 1,2-Diacyl-sn-glycerol (ditetradecanoyl, n-C14:0) + ATP → ADP + H+ + 1,2-ditetradecanoyl-sn-glycerol 3-phosphate | cytosol | - | - | -
CDP-diacylglycerol synthetase (n-C14:0) | CTP + H+ + 1,2-ditetradecanoyl-sn-glycerol 3-phosphate → CDP-1,2-ditetradecanoylglycerol + Diphosphate | cytosol | 2.7.7.41 | WP_066525948.1 | -
Phosphatidylglycerol synthase (n-C14:0) | CDP-1,2-ditetradecanoylglycerol + Glycerol 3-phosphate → CMP + H+ + Phosphatidylglycerophosphate (ditetradecanoyl, n-C14:0) | cytosol | - | - | -
Phosphatidylglycerol phosphate phosphatase (n-C14:0) | H2O + Phosphatidylglycerophosphate (ditetradecanoyl, n-C14:0) → Phosphatidylglycerol (ditetradecanoyl, n-C14:0) + Phosphate | cytosol | - | - | -
Diacylglycerol kinase (n-C16:0) | 1,2-Diacyl-sn-glycerol (dihexadecanoyl, n-C16:0) + ATP → ADP + H+ + 1,2-dihexadecanoyl-sn-glycerol 3-phosphate | cytosol | 2.7.1.107 | - | -
CDP-diacylglycerol synthetase (n-C16:0) | CTP + H+ + 1,2-dihexadecanoyl-sn-glycerol 3-phosphate → CDP-1,2-dihexadecanoylglycerol + Diphosphate | cytosol | 2.7.7.41 | WP_066525948.1 or WP_066526625.1 | -
CDPPT160 | CDP-1,2-dihexadecanoylglycerol + Myo-Inositol → CMP + H+ + Phosphatidyl 1D myo inositol | cytosol | - | WP_066525083.1 | -
Phosphatidylglycerol synthase (n-C16:0) | CDP-1,2-dihexadecanoylglycerol + Glycerol 3-phosphate → CMP + H+ + Phosphatidylglycerophosphate (dihexadecanoyl, n-C16:0) | cytosol | 2.7.8.5 | WP_066525839.1 | -
Phosphatidylglycerol phosphate phosphatase (n-C16:0) | H2O + Phosphatidylglycerophosphate (dihexadecanoyl, n-C16:0) → Phosphatidylglycerol (dihexadecanoyl, n-C16:0) + Phosphate | cytosol | 3.1.3.27 | - | -
Phosphatidylserine syntase (n-C16:0) | CDP-1,2-dihexadecanoylglycerol + L-Serine → CMP + H+ + Phosphatidylserine (dihexadecanoyl, n-C16:0) | cytosol | 2.7.8.8 | - | -
Phosphatidylserine decarboxylase (n-C16:0) | H+ + Phosphatidylserine (dihexadecanoyl, n-C16:0) → CO2 + Phosphatidylethanolamine (dihexadecanoyl, n-C16:0) | cytosol | 4.1.1.65 | - | -
Diacylglycerol kinase (n-C16:1) | 1,2-Diacyl-sn-glycerol (dihexadec-9-enoyl, n-C16:1) + ATP → ADP + H+ + 1,2-dihexadec-9-enoyl-sn-glycerol 3-phosphate | cytosol | - | - | -
CDP-diacylglycerol synthetase (n-C16:1) | CTP + H+ + 1,2-dihexadec-9-enoyl-sn-glycerol 3-phosphate → CDP-1,2-dihexadec-9-enoylglycerol + Diphosphate | cytosol | 2.7.7.41 | WP_066525948.1 | -
Phosphatidylglycerol synthase (n-C16:1) | CDP-1,2-dihexadec-9-enoylglycerol + Glycerol 3-phosphate → CMP + H+ + Phosphatidylglycerophosphate (dihexadec-9-enoyl, n-C16:1) | cytosol | 2.7.8.5 | - | -
Phosphatidylglycerol phosphate phosphatase (n-C16:1) | H2O + Phosphatidylglycerophosphate (dihexadec-9-enoyl, n-C16:1) → Phosphatidylglycerol (dihexadec-9-enoyl, n-C16:1) + Phosphate | cytosol | 3.1.3.27 | - | -
Glycerophosphodiester phosphodiesterase (Glycerophosphoethanolamine) | Sn-Glycero-3-phosphoethanolamine + H2O → Ethanolamine + Glycerol 3-phosphate + H+ | cytosol | 3.1.4.46 | WP_078056813.1 | -
Glycerol-3-phosphate acyltransferase (C16:0) | Glycerol 3-phosphate + Palmitoyl-ACP (n-C16:0ACP) → 1-hexadecanoyl-sn-glycerol 3-phosphate + Acyl carrier protein | cytosol | 2.3.1.15 | - | -
1-hexadecanoyl-sn-glycerol 3-phosphate O-acyltransferase (n-C16:0) | 1-hexadecanoyl-sn-glycerol 3-phosphate + Palmitoyl-ACP (n-C16:0ACP) → Acyl carrier protein + 1,2-dihexadecanoyl-sn-glycerol 3-phosphate | cytosol | 2.3.1.51 | WP_066526397.1 | -
Phosphatidylglycerol phosphate phosphatase (periplasm, n-C16:0) | H2O + Phosphatidylglycerophosphate (dihexadecanoyl, n-C16:0) → Phosphatidylglycerol (dihexadecanoyl, n-C16:0) + Phosphate | periplasm | 3.1.3.27 | - | -
Cardiolipin synthase (periplasmic, n-C16:0) | 2 Phosphatidylglycerol (dihexadecanoyl, n-C16:0) ⇌ Cardiolipin (tetrahexadecanoyl, n-C16:0) + Glycerol | periplasm | - | WP_066523991.1 | -
Cardiolipin hydrolase (periplasm, n-C16:0) | Cardiolipin (tetrahexadecanoyl, n-C16:0) + H2O → H+ + 1,2-dihexadecanoyl-sn-glycerol 3-phosphate + Phosphatidylglycerol (dihexadecanoyl, n-C16:0) | periplasm | - | - | -
Phosphatidate phosphatase (periplasmic, n-C16:0) | H2O + 1,2-dihexadecanoyl-sn-glycerol 3-phosphate → 1,2-Diacyl-sn-glycerol (dihexadecanoyl, n-C16:0) + Phosphate | periplasm | 3.1.3.4 | - | -
Cardiolipin synthase (periplasmic, n-C14:0) | 2 Phosphatidylglycerol (ditetradecanoyl, n-C14:0) ⇌ Cardiolipin (tetratetradecanoyl, n-C14:0) + Glycerol | periplasm | - | WP_066523991.1 | -
Cardiolipin hydrolase (periplasm, n-C14:0) | Cardiolipin (tetratetradecanoyl, n-C14:0) + H2O → H+ + 1,2-ditetradecanoyl-sn-glycerol 3-phosphate + Phosphatidylglycerol (ditetradecanoyl, n-C14:0) | periplasm | - | - | -
Phosphatidate phosphatase (periplasmic, n-C14:0) | H2O + 1,2-ditetradecanoyl-sn-glycerol 3-phosphate → 1,2-Diacyl-sn-glycerol (ditetradecanoyl, n-C14:0) + Phosphate | periplasm | - | - | -
Cardiolipin synthase (periplasmic, n-C16:1) | 2 Phosphatidylglycerol (dihexadec-9-enoyl, n-C16:1) ⇌ Cardiolipin (tetrahexadec-9-enoyl, n-C16:1) + Glycerol | periplasm | - | WP_066523991.1 | -
Cardiolipin hydrolase (periplasm, n-C16:1) | Cardiolipin (tetrahexadec-9-enoyl, n-C16:1) + H2O → H+ + 1,2-dihexadec-9-enoyl-sn-glycerol 3-phosphate + Phosphatidylglycerol (dihexadec-9-enoyl, n-C16:1) | periplasm | - | - | -
Phosphatidate phosphatase (periplasmic, n-C16:1) | H2O + 1,2-dihexadec-9-enoyl-sn-glycerol 3-phosphate → 1,2-Diacyl-sn-glycerol (dihexadec-9-enoyl, n-C16:1) + Phosphate | periplasm | - | - | -
Phospholipase A1 (phosphatidylethanolamine, n-C12:0) (periplasm) | H2O + Phosphatidylethanolamine (didodecanoyl, n-C12:0) → 2-Acyl-sn-glycero-3-phosphoethanolamine (n-C12:0) + Dodecanoate (n-C12:0) + H+ | periplasm | - | - | -
Phospholipase A1 (phosphatidylethanolamine, n-C14:0) (periplasm) | H2O + Phosphatidylethanolamine (ditetradecanoyl, n-C14:0) → 2-Acyl-sn-glycero-3-phosphoethanolamine (n-C14:0) + H+ + Tetradecanoate (n-C14:0) | periplasm | - | - | -
Phospholipase A1 (phosphatidylethanolamine, n-C14:1) (periplasm) | H2O + Phosphatidylethanolamine (ditetradec-7-enoyl, n-C14:1) → 2-Acyl-sn-glycero-3-phosphoethanolamine (n-C14:1) + H+ + Tetradecenoate (n-C14:1) | periplasm | - | - | -
Phospholipase A1 (phosphatidylethanolamine, n-C16:1) (periplasm) | H2O + Phosphatidylethanolamine (dihexadec-9enoyl, n-C16:1) → 2-Acyl-sn-glycero-3-phosphoethanolamine (n-C16:1) + H+ + Hexadecenoate (n-C16:1) | periplasm | - | - | -
Phospholipase A1 (phosphatidylethanolamine, n-C18:0) (periplasm) | H2O + Phosphatidylethanolamine (dioctadecanoyl, n-C18:0) → 2-Acyl-sn-glycero-3-phosphoethanolamine (n-C18:0) + H+ + Octadecanoate (n-C18:0) | periplasm | 3.1.1.32 | - | -
Phospholipase A1 (phosphatidylethanolamine, n-C18:1) (periplasm) | H2O + Phosphatidylethanolamine (dioctadec-11-enoyl, n-C18:1) → 2-Acyl-sn-glycero-3-phosphoethanolamine (n-C18:1) + H+ + Octadecenoate (n-C18:1) | periplasm | - | - | -
Phospholipase A1 (phosphatidylglycerol, n-C14:1) (periplasm) | H2O + Phosphatidylglycerol (ditetradec-7-enoyl, n-C14:1) → 2-Acyl-sn-glycero-3-phosphoglycerol (n-C14:1) + H+ + Tetradecenoate (n-C14:1) | periplasm | - | - | -
Phospholipase A1 (phosphatidylglycerol, n-C18:1) (periplasm) | H2O + Phosphatidylglycerol (dioctadec-11-enoyl, n-C18:1) → 2-Acyl-sn-glycero-3-phosphoglycerol (n-C18:1) + H+ + Octadecenoate (n-C18:1) | periplasm | - | - | -
Phospholipase A2 (phosphatidylethanolamine, n-C16:0) (periplasm) | H2O + Phosphatidylethanolamine (dihexadecanoyl, n-C16:0) → 1-Acyl-sn-glycero-3-phosphoethanolamine (n-C16:0) + H+ + Hexadecanoate (n-C16:0) | periplasm | - | - | -
Lysophospholipase L1 (2-acylglycerophosphoethanolamine, n-C16:0) (periplasm) | 1-Acyl-sn-glycero-3-phosphoethanolamine (n-C16:0) + H2O → Sn-Glycero-3-phosphoethanolamine + H+ + Hexadecanoate (n-C16:0) | periplasm | - | - | -
CDP-Diacylglycerol pyrophostatase (C16:0, C19:0) | H2O + Cdp diacylglycerol (C16:0, C19:0) → CMP + 2 H+ + 1,2-sn-glycerol 3-phosphate | cytosol | - | - | -
CDP-diacylglycerol synthetase (C16:0, C19:0) | CTP + H+ + 1,2-sn-glycerol 3-phosphate → Diphosphate + Cdp diacylglycerol (C16:0, C19:0) | cytosol | - | WP_066526625.1 | -
CDAPPA190 | H2O + Cdp diacylglycerol (C19:0, C19:0) → CMP + 2 H+ + 1,2-sn-glycerol 3-phosphate | cytosol | - | - | -
DASYN190190 | CTP + H+ + 1,2-sn-glycerol 3-phosphate → Diphosphate + Cdp diacylglycerol (C19:0, C19:0) | cytosol | - | WP_066526625.1 | -

Genes: WP_066526397.1, WP_066525083.1, WP_066523991.1, WP_066525948.1, WP_066526625.1, WP_078056813.1, WP_066525839.1

Subsystem: Glycerophospholipid metabolism